A KEGG organism pathway
Organism: Shewanella japonica (Prokaryotes > Bacteria > other Gammaproteobacteria > Shewanella) (part 1 of 2)
Genes are placed on KEGG's reference pathway by orthology. The organism may not use every step.

## Reaction sequence 1
1) L-Glutamate => L-Glutamyl-tRNA(Glu). tRNA(Glu) + L-Glutamate + ATP <=> L-Glutamyl-tRNA(Glu) + Diphosphate + AMP (R05578, EC 6.1.1.17). Catalysed by glutamyl-tRNA synthetase: SJ2017_2813.
2) L-Glutamyl-tRNA(Glu) => (S)-4-Amino-5-oxopentanoate. L-Glutamyl-tRNA(Glu) + NADPH + H+ <=> (S)-4-Amino-5-oxopentanoate + tRNA(Glu) + NADP+ (R04109, EC 1.2.1.70). Catalysed by glutamyl-tRNA reductase: SJ2017_1046.
3) (S)-4-Amino-5-oxopentanoate => 5-Aminolevulinate. 5-Aminolevulinate <=> (S)-4-Amino-5-oxopentanoate (R02272, EC 5.4.3.8). Catalysed by glutamate-1-semialdehyde 2,1-aminomutase: SJ2017_1195.
4) 5-Aminolevulinate => Porphobilinogen. 2 5-Aminolevulinate <=> Porphobilinogen + 2 H2O (R00036, EC 4.2.1.24). Catalysed by porphobilinogen synthase: SJ2017_3745.
5) Porphobilinogen => Hydroxymethylbilane. 4 Porphobilinogen + H2O <=> Hydroxymethylbilane + 4 Ammonia (R00084, EC 2.5.1.61). Catalysed by hydroxymethylbilane synthase: SJ2017_3791.
6) Hydroxymethylbilane => Uroporphyrinogen III. Hydroxymethylbilane <=> Uroporphyrinogen III + H2O (R03165, EC 4.2.1.75). Catalysed by uroporphyrinogen-III synthase: SJ2017_3792.
7) Uroporphyrinogen III => Coproporphyrinogen III. Uroporphyrinogen III <=> Coproporphyrinogen III + 4 CO2 (R03197, EC 4.1.1.37). Catalysed by uroporphyrinogen decarboxylase: SJ2017_3729.
8) Coproporphyrinogen III => Protoporphyrinogen IX. Coproporphyrinogen III + Oxygen <=> Protoporphyrinogen IX + 2 CO2 + 2 H2O (R03220, EC 1.3.3.3). Catalysed by coproporphyrinogen III oxidase: SJ2017_0032. Alternatively: Coproporphyrinogen III + 2 S-Adenosyl-L-methionine <=> Protoporphyrinogen IX + 2 CO2 + 2 L-Methionine + 2 5'-Deoxyadenosine (R06895, EC 1.3.98.3). Catalysed by oxygen-independent coproporphyrinogen III oxidase: SJ2017_0043.
9) Protoporphyrinogen IX => Protoporphyrin. Protoporphyrinogen IX + 3 Quinone <=> Protoporphyrin + 3 Hydroquinone (R09489, EC 1.3.5.3). Catalysed by menaquinone-dependent protoporphyrinogen oxidase: SJ2017_0018, SJ2017_0020, SJ2017_3313.
10) Protoporphyrin => Heme. Protoporphyrin + Fe2+ <=> Heme + 2 H+ (R00310, EC 4.98.1.1). Catalysed by protoporphyrin/coproporphyrin ferrochelatase: SJ2017_1323.

## Reaction sequence 2
1) Cob(II)yrinate a,c diamide => Adenosyl cobyrinate a,c diamide. 2 ATP + 2 Cob(II)yrinate a,c diamide + [Reduced NADPH---hemoprotein reductase] <=> 2 Triphosphate + 2 Adenosyl cobyrinate a,c diamide + [Oxidized NADPH---hemoprotein reductase] (R12184, EC 2.5.1.17). Catalysed by cob(I)alamin adenosyltransferase: SJ2017_3250.
2) Adenosyl cobyrinate a,c diamide => Adenosyl cobyrinate hexaamide. Adenosyl cobyrinate a,c diamide + 4 L-Glutamine + 4 ATP + 4 H2O <=> Adenosyl cobyrinate hexaamide + 4 L-Glutamate + 4 Orthophosphate + 4 ADP (R05225, EC 6.3.5.10). Catalysed by adenosylcobyric acid synthase: SJ2017_3251.
3) Adenosyl cobyrinate hexaamide => Adenosyl cobinamide. ATP + Adenosyl cobyrinate hexaamide + (R)-1-Aminopropan-2-ol <=> ADP + Orthophosphate + Adenosyl cobinamide (R07302, EC 6.3.1.10). Catalysed by adenosylcobinamide-phosphate synthase: SJ2017_1209.
4) Adenosyl cobinamide => Adenosyl cobinamide phosphate. Adenosyl cobinamide + ATP <=> Adenosyl cobinamide phosphate + ADP (R05221, EC 2.7.1.156). Catalysed by adenosylcobinamide kinase / adenosylcobinamide-phosphate guanylyltransferase: SJ2017_3252. Alternatively: Adenosyl cobinamide + GTP <=> Adenosyl cobinamide phosphate + GDP (R06558, EC 2.7.1.156). Catalysed by adenosylcobinamide kinase / adenosylcobinamide-phosphate guanylyltransferase: SJ2017_3252.
  Alternative to steps 3-4: Adenosyl cobyrinate hexaamide => Adenosyl cobinamide phosphate. Adenosyl cobyrinate hexaamide + D-1-Aminopropan-2-ol O-phosphate + ATP <=> Adenosyl cobinamide phosphate + ADP + Orthophosphate (R06529, EC 6.3.1.10). Catalysed by adenosylcobinamide-phosphate synthase: SJ2017_1209.
5) Adenosyl cobinamide phosphate => Adenosine-GDP-cobinamide. Adenosyl cobinamide phosphate + GTP <=> Adenosine-GDP-cobinamide + Diphosphate (R05222, EC 2.7.7.62). Catalysed by adenosylcobinamide kinase / adenosylcobinamide-phosphate guanylyltransferase: SJ2017_3252.
6) New starting compound: Dimethylbenzimidazole => N1-(5-Phospho-alpha-D-ribosyl)-5,6-dimethylbenzimidazole. Nicotinate D-ribonucleotide + Dimethylbenzimidazole <=> Nicotinate + N1-(5-Phospho-alpha-D-ribosyl)-5,6-dimethylbenzimidazole + H+ (R04148, EC 2.4.2.21). Catalysed by nicotinate-nucleotide--dimethylbenzimidazole phosphoribosyltransferase: SJ2017_3254.
7) N1-(5-Phospho-alpha-D-ribosyl)-5,6-dimethylbenzimidazole => alpha-Ribazole. N1-(5-Phospho-alpha-D-ribosyl)-5,6-dimethylbenzimidazole + H2O <=> alpha-Ribazole + Orthophosphate (R04594, EC 3.1.3.73). Catalysed by alpha-ribazole phosphatase: SJ2017_3258.
8) Adenosine-GDP-cobinamide + alpha-Ribazole => Cobamide coenzyme. Cobamide coenzyme + GMP <=> Adenosine-GDP-cobinamide + alpha-Ribazole (R05223, EC 2.7.8.26). Catalysed by adenosylcobinamide-GDP ribazoletransferase: SJ2017_3253.

## Reaction sequence 3
1) GTP => 2,5-Diamino-6-(5-phospho-D-ribosylamino)pyrimidin-4(3H)-one. GTP + 4 H2O <=> Formate + 2,5-Diamino-6-(5-phospho-D-ribosylamino)pyrimidin-4(3H)-one + 2 Orthophosphate (R00425, EC 3.5.4.25). Catalysed by GTP cyclohydrolase II: SJ2017_2594; 3,4-dihydroxy 2-butanone 4-phosphate synthase / GTP cyclohydrolase II: SJ2017_3120.
2) 2,5-Diamino-6-(5-phospho-D-ribosylamino)pyrimidin-4(3H)-one => 5-Amino-6-(5'-phosphoribosylamino)uracil. 2,5-Diamino-6-(5-phospho-D-ribosylamino)pyrimidin-4(3H)-one + H2O <=> 5-Amino-6-(5'-phosphoribosylamino)uracil + Ammonia (R03459, EC 3.5.4.26). Catalysed by diaminohydroxyphosphoribosylaminopyrimidine deaminase / 5-amino-6-(5-phosphoribosylamino)uracil reductase: SJ2017_3122.
3) 5-Amino-6-(5'-phosphoribosylamino)uracil => 5-Amino-6-(5'-phospho-D-ribitylamino)uracil. 5-Amino-6-(5'-phospho-D-ribitylamino)uracil + NADP+ <=> 5-Amino-6-(5'-phosphoribosylamino)uracil + NADPH + H+ (R03458, EC 1.1.1.193). Catalysed by diaminohydroxyphosphoribosylaminopyrimidine deaminase / 5-amino-6-(5-phosphoribosylamino)uracil reductase: SJ2017_3122.
4) 5-Amino-6-(5'-phospho-D-ribitylamino)uracil => 5-Amino-6-(1-D-ribitylamino)uracil. 5-Amino-6-(5'-phospho-D-ribitylamino)uracil + H2O <=> 5-Amino-6-(1-D-ribitylamino)uracil + Orthophosphate (R07280, EC 3.1.3.104). Catalysed by FMN hydrolase / 5-amino-6-(5-phospho-D-ribitylamino)uracil phosphatase: SJ2017_3783.
5) New starting compound: D-Ribulose 5-phosphate => L-3,4-Dihydroxybutan-2-one 4-phosphate. D-Ribulose 5-phosphate <=> L-3,4-Dihydroxybutan-2-one 4-phosphate + Formate (R07281, EC 4.1.99.12). Catalysed by 3,4-dihydroxy 2-butanone 4-phosphate synthase: SJ2017_0104; 3,4-dihydroxy 2-butanone 4-phosphate synthase / GTP cyclohydrolase II: SJ2017_3120.
6) 5-Amino-6-(1-D-ribitylamino)uracil + L-3,4-Dihydroxybutan-2-one 4-phosphate => 6,7-Dimethyl-8-(D-ribityl)lumazine. 5-Amino-6-(1-D-ribitylamino)uracil + L-3,4-Dihydroxybutan-2-one 4-phosphate <=> 6,7-Dimethyl-8-(D-ribityl)lumazine + 2 H2O + Orthophosphate (R04457, EC 2.5.1.78). Catalysed by 6,7-dimethyl-8-ribityllumazine synthase: SJ2017_3119.
7) 6,7-Dimethyl-8-(D-ribityl)lumazine => Riboflavin. 2 6,7-Dimethyl-8-(D-ribityl)lumazine <=> Riboflavin + 5-Amino-6-(1-D-ribitylamino)uracil (R00066, EC 2.5.1.9). Catalysed by riboflavin synthase: SJ2017_2024, SJ2017_3121.
8) Riboflavin => FMN. ATP + Riboflavin <=> ADP + FMN (R00549, EC 2.7.1.26). Catalysed by riboflavin kinase / FMN adenylyltransferase: SJ2017_1273.
9) FMN => FAD. ATP + FMN <=> Diphosphate + FAD (R00161, EC 2.7.7.2). Catalysed by riboflavin kinase / FMN adenylyltransferase: SJ2017_1273.

## Reaction sequence 4
1) Chorismate <=> Isochorismate (R01717, EC 5.4.4.2). Catalysed by menaquinone-specific isochorismate synthase: SJ2017_0080.
2) Isochorismate => 2-Succinyl-5-enolpyruvyl-6-hydroxy-3-cyclohexene-1-carboxylate. Isochorismate + 2-Oxoglutarate <=> 2-Succinyl-5-enolpyruvyl-6-hydroxy-3-cyclohexene-1-carboxylate + CO2 (R08165, EC 2.2.1.9). Catalysed by 2-succinyl-5-enolpyruvyl-6-hydroxy-3-cyclohexene-1-carboxylate synthase: SJ2017_0218.
3) 2-Succinyl-5-enolpyruvyl-6-hydroxy-3-cyclohexene-1-carboxylate => (1R,6R)-6-Hydroxy-2-succinylcyclohexa-2,4-diene-1-carboxylate. 2-Succinyl-5-enolpyruvyl-6-hydroxy-3-cyclohexene-1-carboxylate <=> (1R,6R)-6-Hydroxy-2-succinylcyclohexa-2,4-diene-1-carboxylate + Pyruvate (R08166, EC 4.2.99.20). Catalysed by 2-succinyl-6-hydroxy-2,4-cyclohexadiene-1-carboxylate synthase: SJ2017_0217.
4) (1R,6R)-6-Hydroxy-2-succinylcyclohexa-2,4-diene-1-carboxylate => 2-Succinylbenzoate. 2-Succinylbenzoate + H2O <=> (1R,6R)-6-Hydroxy-2-succinylcyclohexa-2,4-diene-1-carboxylate (R04031, EC 4.2.1.113). Catalysed by o-succinylbenzoate synthase: SJ2017_0216.
5) 2-Succinylbenzoate => 2-Succinylbenzoyl-CoA. ATP + 2-Succinylbenzoate + CoA <=> AMP + Diphosphate + 2-Succinylbenzoyl-CoA (R04030, EC 6.2.1.26). Catalysed by o-succinylbenzoate---CoA ligase: SJ2017_0215.
6) 2-Succinylbenzoyl-CoA => 1,4-Dihydroxy-2-naphthoyl-CoA. 2-Succinylbenzoyl-CoA <=> 1,4-Dihydroxy-2-naphthoyl-CoA + H2O (R07263, EC 4.1.3.36). Catalysed by naphthoate synthase: SJ2017_4157.
7) 1,4-Dihydroxy-2-naphthoyl-CoA => 1,4-Dihydroxy-2-naphthoate. 1,4-Dihydroxy-2-naphthoyl-CoA + H2O <=> 1,4-Dihydroxy-2-naphthoate + CoA (R07262, EC 3.1.2.28). Catalysed by 1,4-dihydroxy-2-naphthoyl-CoA hydrolase: SJ2017_0734.
8) 1,4-Dihydroxy-2-naphthoate + all-trans-Polyprenyl diphosphate => Demethylmenaquinol. all-trans-Polyprenyl diphosphate + 1,4-Dihydroxy-2-naphthoate <=> Demethylmenaquinol + Diphosphate + CO2 (R10757, EC 2.5.1.74). Catalysed by 1,4-dihydroxy-2-naphthoate polyprenyltransferase: SJ2017_2817.
9) Demethylmenaquinol => Menaquinol. Demethylmenaquinol + S-Adenosyl-L-methionine <=> Menaquinol + S-Adenosyl-L-homocysteine (R09736, EC 2.1.1.163). Catalysed by demethylmenaquinone methyltransferase / 2-methoxy-6-polyprenyl-1,4-benzoquinol methylase: SJ2017_3736.

## Reaction sequence 5
1) Chorismate <=> 4-Hydroxybenzoate. 4-Hydroxybenzoate + Pyruvate <=> Chorismate (R01302, EC 4.1.3.40). Catalysed by chorismate lyase: SJ2017_4081.
2) 4-Hydroxybenzoate + all-trans-Polyprenyl diphosphate => 4-Hydroxy-3-polyprenylbenzoate. all-trans-Polyprenyl diphosphate + 4-Hydroxybenzoate <=> 4-Hydroxy-3-polyprenylbenzoate + Diphosphate (R05000, EC 2.5.1.39). Catalysed by 4-hydroxybenzoate polyprenyltransferase: SJ2017_3666.
3) 4-Hydroxy-3-polyprenylbenzoate => 2-Polyprenylphenol. 2-Polyprenylphenol + CO2 <=> 4-Hydroxy-3-polyprenylbenzoate (R04985, EC 4.1.1.98). Catalysed by 4-hydroxy-3-polyprenylbenzoate decarboxylase: SJ2017_3647; flavin prenyltransferase: SJ2017_3470.
4) 2-Polyprenylphenol => 2-Polyprenyl-6-hydroxyphenol. 2-Polyprenylphenol + NADPH + H+ + Oxygen <=> 2-Polyprenyl-6-hydroxyphenol + NADP+ + H2O (R08768, EC 1.14.13.240). Catalysed by 2-polyprenylphenol 6-hydroxylase: SJ2017_0796.
5) 2-Polyprenyl-6-hydroxyphenol => 2-Polyprenyl-6-methoxyphenol. 2-Polyprenyl-6-hydroxyphenol + S-Adenosyl-L-methionine <=> 2-Polyprenyl-6-methoxyphenol + S-Adenosyl-L-homocysteine (R08769, EC 2.1.1.222). Catalysed by 2-polyprenyl-6-hydroxyphenyl methylase / 3-demethylubiquinone-9 3-methyltransferase: SJ2017_2127.
6) 2-Polyprenyl-6-methoxyphenol => 2-Methoxy-6-all-trans-polyprenyl-1,4-benzoquinol. 2-Polyprenyl-6-methoxyphenol + Oxygen <=> 2-Methoxy-6-all-trans-polyprenyl-1,4-benzoquinol + H2O (R12658, EC 1.14.13.-). Catalysed by 2-octaprenyl-6-methoxyphenol hydroxylase: SJ2017_0795.
7) 2-Methoxy-6-all-trans-polyprenyl-1,4-benzoquinol => 5-Methoxy-2-methyl-3-(all-trans-polyprenyl)benzene-1,4-diol. S-Adenosyl-L-methionine + 2-Methoxy-6-all-trans-polyprenyl-1,4-benzoquinol <=> S-Adenosyl-L-homocysteine + 5-Methoxy-2-methyl-3-(all-trans-polyprenyl)benzene-1,4-diol (R09737, EC 2.1.1.201). Catalysed by demethylmenaquinone methyltransferase / 2-methoxy-6-polyprenyl-1,4-benzoquinol methylase: SJ2017_3736.
8) 5-Methoxy-2-methyl-3-(all-trans-polyprenyl)benzene-1,4-diol => 3-Demethylubiquinol. 5-Methoxy-2-methyl-3-(all-trans-polyprenyl)benzene-1,4-diol + Reduced acceptor + Oxygen <=> 3-Demethylubiquinol + Acceptor + H2O (R12067, EC 1.14.99.60). Catalysed by 3-demethoxyubiquinol 3-hydroxylase: SJ2017_1019.
9) 3-Demethylubiquinol => Ubiquinol. S-Adenosyl-L-methionine + 3-Demethylubiquinol <=> S-Adenosyl-L-homocysteine + Ubiquinol (R12657, EC 2.1.1.64). Catalysed by 2-polyprenyl-6-hydroxyphenyl methylase / 3-demethylubiquinone-9 3-methyltransferase: SJ2017_2127.

## Reaction sequence 6 (genes listed for only part of it)
1) Sulfur-carrier protein => Adenylyl-[sulfur-carrier protein]. Sulfur-carrier protein + ATP <=> Adenylyl-[sulfur-carrier protein] + Diphosphate (R07459, EC 2.7.7.73). Catalysed by sulfur carrier protein ThiS adenylyltransferase: SJ2017_1844.
2) Adenylyl-[sulfur-carrier protein] => Thiocarboxy-[sulfur-carrier protein]. [Enzyme]-S-sulfanylcysteine + Adenylyl-[sulfur-carrier protein] + Reduced acceptor <=> AMP + Thiocarboxy-[sulfur-carrier protein] + [Enzyme]-cysteine + Acceptor (R07461, EC 2.8.1.4). Catalysed by tRNA uracil 4-sulfurtransferase: SJ2017_2889.
3) New starting compound: L-Tyrosine => Iminoglycine. L-Tyrosine + S-Adenosyl-L-methionine + Reduced acceptor <=> Iminoglycine + 4-Cresol + 5'-Deoxyadenosine + L-Methionine + Acceptor (R10246, EC 4.1.99.19). Catalysed by 2-iminoacetate synthase: SJ2017_1847.
4) 1-Deoxy-D-xylulose 5-phosphate + Iminoglycine + Thiocarboxy-[sulfur-carrier protein] => 2-[(2R,5Z)-2-Carboxy-4-methylthiazol-5(2H)-ylidene]ethyl phosphate. 1-Deoxy-D-xylulose 5-phosphate + Iminoglycine + Thiocarboxy-[sulfur-carrier protein] <=> 2-[(2R,5Z)-2-Carboxy-4-methylthiazol-5(2H)-ylidene]ethyl phosphate + Sulfur-carrier protein + 2 H2O (R10247, EC 2.8.1.10). Catalysed by thiazole synthase: SJ2017_1846.
5) 2-[(2R,5Z)-2-Carboxy-4-methylthiazol-5(2H)-ylidene]ethyl phosphate => 2-(2-Carboxy-4-methylthiazol-5-yl)ethyl phosphate. Reaction R09977. No gene is listed for this step.
6) New starting compound: Aminoimidazole ribotide => 4-Amino-2-methyl-5-(phosphooxymethyl)pyrimidine. Aminoimidazole ribotide + S-Adenosyl-L-methionine <=> 4-Amino-2-methyl-5-(phosphooxymethyl)pyrimidine + 5'-Deoxyadenosine + L-Methionine + Formate + CO (R03472, EC 4.1.99.17). Catalysed by phosphomethylpyrimidine synthase: SJ2017_1842.
7) 4-Amino-2-methyl-5-(phosphooxymethyl)pyrimidine => 4-Amino-5-hydroxymethyl-2-methylpyrimidine diphosphate. ATP + 4-Amino-2-methyl-5-(phosphooxymethyl)pyrimidine <=> ADP + 4-Amino-5-hydroxymethyl-2-methylpyrimidine diphosphate (R04509, EC 2.7.4.7). Catalysed by hydroxymethylpyrimidine kinase / phosphomethylpyrimidine kinase / thiamine-phosphate diphosphorylase: SJ2017_1843.
8) 4-Amino-5-hydroxymethyl-2-methylpyrimidine diphosphate + 2-(2-Carboxy-4-methylthiazol-5-yl)ethyl phosphate => Thiamin monophosphate. 4-Amino-5-hydroxymethyl-2-methylpyrimidine diphosphate + 2-(2-Carboxy-4-methylthiazol-5-yl)ethyl phosphate <=> Thiamin monophosphate + Diphosphate + CO2 (R10712, EC 2.5.1.3). Catalysed by hydroxymethylpyrimidine kinase / phosphomethylpyrimidine kinase / thiamine-phosphate diphosphorylase: SJ2017_1843.
9) Thiamin monophosphate => Thiamin diphosphate. ATP + Thiamin monophosphate <=> ADP + Thiamin diphosphate (R00617, EC 2.7.4.16). Catalysed by thiamine-monophosphate kinase: SJ2017_3117.

## Reaction sequence 7
1) Chorismate <=> 4-Hydroxybenzoate. Reaction R01302 (SJ2017_4081), as in step 1 of reaction sequence 5.
2) 4-Hydroxybenzoate + all-trans-Polyprenyl diphosphate => 4-Hydroxy-3-polyprenylbenzoate. Reaction R05000 (SJ2017_3666), as in step 2 of reaction sequence 5.
3) 4-Hydroxy-3-polyprenylbenzoate => 2-Polyprenylphenol. Reaction R04985 (SJ2017_3647, SJ2017_3470), as in step 3 of reaction sequence 5.
4) 2-Polyprenylphenol => 2-Polyprenyl-6-hydroxyphenol. 2-Polyprenylphenol + Prephenate + Acceptor <=> 2-Polyprenyl-6-hydroxyphenol + Phenylpyruvate + CO2 + Reduced acceptor (R13439, EC 1.97.1.15). Catalysed by 2-(all-trans-polyprenyl)phenol 6-hydroxylase (prephenate) UbiU: SJ2017_3137; 2-(all-trans-polyprenyl)phenol 6-hydroxylase (prephenate) UbiV: SJ2017_3138.
5) 2-Polyprenyl-6-hydroxyphenol => 2-Polyprenyl-6-methoxyphenol. Reaction R08769 (SJ2017_2127), as in step 5 of reaction sequence 5.
6) 2-Polyprenyl-6-methoxyphenol => 2-Methoxy-6-all-trans-polyprenyl-1,4-benzoquinol. 2-Polyprenyl-6-methoxyphenol + Prephenate + Acceptor <=> 2-Methoxy-6-all-trans-polyprenyl-1,4-benzoquinol + Phenylpyruvate + CO2 + Reduced acceptor (R13440, EC 1.97.1.15). Catalysed by 2-(all-trans-polyprenyl)phenol 6-hydroxylase (prephenate) UbiU: SJ2017_3137; 2-(all-trans-polyprenyl)phenol 6-hydroxylase (prephenate) UbiV: SJ2017_3138.
7) 2-Methoxy-6-all-trans-polyprenyl-1,4-benzoquinol => 5-Methoxy-2-methyl-3-(all-trans-polyprenyl)benzene-1,4-diol. Reaction R09737 (SJ2017_3736), as in step 7 of reaction sequence 5.
8) 5-Methoxy-2-methyl-3-(all-trans-polyprenyl)benzene-1,4-diol => 3-Demethylubiquinol. 5-Methoxy-2-methyl-3-(all-trans-polyprenyl)benzene-1,4-diol + Prephenate + Acceptor <=> 3-Demethylubiquinol + Phenylpyruvate + CO2 + Reduced acceptor (R13441, EC 1.97.1.15). Catalysed by 2-(all-trans-polyprenyl)phenol 6-hydroxylase (prephenate) UbiU: SJ2017_3137; 2-(all-trans-polyprenyl)phenol 6-hydroxylase (prephenate) UbiV: SJ2017_3138.
9) 3-Demethylubiquinol => Ubiquinol. Reaction R12657 (SJ2017_2127), as in step 9 of reaction sequence 5.

## Reaction sequence 8 (genes listed for only part of it)
1) GTP => Formamidopyrimidine nucleoside triphosphate. GTP + H2O <=> Formamidopyrimidine nucleoside triphosphate (R00428, EC 3.5.4.16). Catalysed by GTP cyclohydrolase IA: SJ2017_0360, SJ2017_0786.
2) Formamidopyrimidine nucleoside triphosphate => 2,5-Diaminopyrimidine nucleoside triphosphate. Formamidopyrimidine nucleoside triphosphate + H2O <=> 2,5-Diaminopyrimidine nucleoside triphosphate + Formate (R05046, EC 3.5.4.16). Catalysed by GTP cyclohydrolase IA: SJ2017_0360, SJ2017_0786.
3) 2,5-Diaminopyrimidine nucleoside triphosphate <=> 2,5-Diamino-6-(5'-triphosphoryl-3',4'-trihydroxy-2'-oxopentyl)-amino-4-oxopyrimidine (R05048, EC 3.5.4.16). Catalysed by GTP cyclohydrolase IA: SJ2017_0360, SJ2017_0786.
4) 2,5-Diamino-6-(5'-triphosphoryl-3',4'-trihydroxy-2'-oxopentyl)-amino-4-oxopyrimidine => 7,8-Dihydroneopterin 3'-triphosphate. 7,8-Dihydroneopterin 3'-triphosphate + H2O <=> 2,5-Diamino-6-(5'-triphosphoryl-3',4'-trihydroxy-2'-oxopentyl)-amino-4-oxopyrimidine (R04639, EC 3.5.4.16). Catalysed by GTP cyclohydrolase IA: SJ2017_0360, SJ2017_0786.
5) 7,8-Dihydroneopterin 3'-triphosphate => Dihydroneopterin phosphate. Reaction R04638. No gene is listed for this step.
6) Dihydroneopterin phosphate => 7,8-Dihydroneopterin. Reaction R04621. No gene is listed for this step.
  Alternative to steps 5-6: 7,8-Dihydroneopterin 3'-triphosphate => 7,8-Dihydroneopterin. 7,8-Dihydroneopterin 3'-triphosphate + 3 H2O <=> 7,8-Dihydroneopterin + 3 Orthophosphate (R04620, EC 3.1.3.1). Catalysed by alkaline phosphatase: SJ2017_0712; alkaline phosphatase D: SJ2017_2068.
7) 7,8-Dihydroneopterin => 6-(Hydroxymethyl)-7,8-dihydropterin. 7,8-Dihydroneopterin <=> Glycolaldehyde + 6-(Hydroxymethyl)-7,8-dihydropterin (R03504, EC 4.1.2.25). Catalysed by 7,8-dihydroneopterin aldolase/epimerase/oxygenase: SJ2017_1187.
8) 6-(Hydroxymethyl)-7,8-dihydropterin => 6-Hydroxymethyl-7,8-dihydropterin diphosphate. ATP + 6-(Hydroxymethyl)-7,8-dihydropterin <=> AMP + 6-Hydroxymethyl-7,8-dihydropterin diphosphate (R03503, EC 2.7.6.3). Catalysed by 2-amino-4-hydroxy-6-hydroxymethyldihydropteridine diphosphokinase: SJ2017_1188, SJ2017_3531.
9) From the product of step 7: 6-(Hydroxymethyl)-7,8-dihydropterin => Dihydropteroate. 6-(Hydroxymethyl)-7,8-dihydropterin + 4-Aminobenzoate <=> Dihydropteroate + H2O (R03066, EC 2.5.1.15). Catalysed by dihydropteroate synthase: SJ2017_3168.
10) From the product of step 8: 6-Hydroxymethyl-7,8-dihydropterin diphosphate => Dihydropteroate. 6-Hydroxymethyl-7,8-dihydropterin diphosphate + 4-Aminobenzoate <=> Diphosphate + Dihydropteroate (R03067, EC 2.5.1.15). Catalysed by dihydropteroate synthase: SJ2017_3168.
11) Dihydropteroate => Dihydrofolate. ATP + Dihydropteroate + L-Glutamate <=> ADP + Orthophosphate + Dihydrofolate (R02237, EC 6.3.2.12, 6.3.2.17). Catalysed by dihydrofolate synthase / folylpolyglutamate synthase: SJ2017_2754.
12) Dihydrofolate <=> Tetrahydrofolate. Tetrahydrofolate + NAD+ <=> Dihydrofolate + NADH + H+ (R00936, EC 1.5.1.3). Catalysed by dihydrofolate reductase: SJ2017_1099. Alternatively: Tetrahydrofolate + NADP+ <=> Dihydrofolate + NADPH + H+ (R00939, EC 1.5.1.3). Catalysed by dihydrofolate reductase: SJ2017_1099.

## Reaction sequence 9
1) D-Erythrose 4-phosphate <=> 4-Phospho-D-erythronate. D-Erythrose 4-phosphate + NAD+ + H2O <=> 4-Phospho-D-erythronate + NADH + H+ (R01825, EC 1.2.1.72). Catalysed by D-erythrose 4-phosphate dehydrogenase: SJ2017_3377.
2) 4-Phospho-D-erythronate <=> 2-Oxo-3-hydroxy-4-phosphobutanoate. 4-Phospho-D-erythronate + NAD+ <=> 2-Oxo-3-hydroxy-4-phosphobutanoate + NADH + H+ (R04210, EC 1.1.1.290). Catalysed by erythronate-4-phosphate dehydrogenase: SJ2017_2758.
3) 2-Oxo-3-hydroxy-4-phosphobutanoate <=> O-Phospho-4-hydroxy-L-threonine. O-Phospho-4-hydroxy-L-threonine + 2-Oxoglutarate <=> 2-Oxo-3-hydroxy-4-phosphobutanoate + L-Glutamate (R05085, EC 2.6.1.52). Catalysed by phosphoserine aminotransferase: SJ2017_2124.
4) O-Phospho-4-hydroxy-L-threonine => 2-Amino-3-oxo-4-phosphonooxybutyrate. O-Phospho-4-hydroxy-L-threonine + NAD+ <=> 2-Amino-3-oxo-4-phosphonooxybutyrate + NADH + H+ (R05681, EC 1.1.1.262). Catalysed by 4-hydroxythreonine-4-phosphate dehydrogenase: SJ2017_1105.
5) 2-Amino-3-oxo-4-phosphonooxybutyrate => 3-Amino-2-oxopropyl phosphate. 2-Amino-3-oxo-4-phosphonooxybutyrate <=> 3-Amino-2-oxopropyl phosphate + CO2 (R07406, EC 1.1.1.262). Catalysed by 4-hydroxythreonine-4-phosphate dehydrogenase: SJ2017_1105.
6) 3-Amino-2-oxopropyl phosphate => Pyridoxine phosphate. 3-Amino-2-oxopropyl phosphate + 1-Deoxy-D-xylulose 5-phosphate <=> Pyridoxine phosphate + Orthophosphate + 2 H2O (R05838, EC 2.6.99.2). Catalysed by pyridoxine 5-phosphate synthase: SJ2017_1238.

The pathway described above: Biosynthesis of cofactors - Shewanella japonica
KEGG pathway sja01240
Class: Pathway map
